Terpenoid backbone biosynthesis in an organism or community that the file does not name
Subsystem of iCTH669 (Wheaties91/ctherm_tsacch_coculture), a genome-scale metabolic model of an organism or community that the file does not name. It holds 3 reactions and 4 genes.
The model file names no subsystems; reactions are grouped by the subsystem or pathway that their identifiers have in BiGG, VMH, KEGG or MetaCyc, so a group may be only a fragment of its pathway.

- 1 Hydroxy 2 methyl 2 butenyl 4 diphosphate c + 2 H plus c + NADPH_c -> H2O_c + Isopentenyl diphosphate c + NADP_c in the cytosol. isopentenyl-diphosphate:NAD(P)+ oxidoreductase (EC 1.17.7.4), encoded by GenBank_hydroxymethylbutenyl_pyrophosphate_reductase_Clo1313_1510.
- Farnesyldiphosphate_c + 4 Isopentenyl diphosphate c -> 4 H plus c + all trans Heptaprenyl diphosphate c + 4 PPi_c in the cytosol. Heptaprenyl pyrophosphate synthase (EC 2.5.1.30), encoded by GenBank_Polyprenyl_synthetase_Clo1313_1673 or GenBank_Heptaprenyl_diphosphate_synthase_component_I_Clo1313_1674.
- 2 C methyl D erythritol2 4 cyclodiphosphate c + 2 Reducedferredoxin_c + H plus c -> 2 Oxidizedferredoxin_c + 1 Hydroxy 2 methyl 2 butenyl 4 diphosphate c + H2O_c in the cytosol. 4-hydroxy-3-methylbut-2-en-1-yl-diphosphate:oxidized ferredoxin oxidoreductase (EC 1.17.7.1), encoded by GenBank_1__hydroxy__2__methyl__2__E__butenyl_4__diphosphate_synthase_Clo1313_1218.

Genes: GenBank_hydroxymethylbutenyl_pyrophosphate_reductase_Clo1313_1510, GenBank_1__hydroxy__2__methyl__2__E__butenyl_4__diphosphate_synthase_Clo1313_1218, GenBank_Polyprenyl_synthetase_Clo1313_1673, GenBank_Heptaprenyl_diphosphate_synthase_component_I_Clo1313_1674